BiGGr 562_5742: Tyrosine, Tryptophan, and Phenylalanine Metabolism
Organism: Escherichia coli (genome 562.5742)
24 reactions and 24 genes.
The model file names no subsystems; reactions are grouped by the subsystem or pathway that their identifiers have in BiGG, VMH, KEGG or MetaCyc, so a group may be only a fragment of its pathway.

1. 3-deoxy-D-arabino-heptulosonate 7-phosphate synthetase (DDPA), EC 2.5.1.54
   D-erythrose 4-phosphate(2-) + H2O + phosphonatoenolpyruvate → 7-phospho-2-dehydro-3-deoxy-D-arabino-heptonate + phosphate  (cytosol)
   Genes: MNFGAFFD_03454 or MNFGAFFD_01485 or MNFGAFFD_02449
   Rhea 14717

2. 3-dehydroquinate synthase (DHQS), EC 4.2.3.4
   7-phospho-2-dehydro-3-deoxy-D-arabino-heptonate → 3-dehydroquinate + phosphate  (cytosol)
   Genes: MNFGAFFD_04320
   Rhea 21968

3. 3-dehydroquinate dehydratase, irreversible (DHQTi), EC 4.2.1.10
   3-dehydroquinate → 3-dehydroshikimate + H2O  (cytosol)
   Genes: MNFGAFFD_02437
   Rhea 21096

4. shikimate dehydrogenase (SHK3Dr), EC 1.1.1.25, 1.1.1.282
   3-dehydroshikimate + hydron + NADPH(4-) ⇌ NADP(3-) + shikimate  (cytosol)
   Genes: MNFGAFFD_04231 or MNFGAFFD_02436
   Rhea 17737

5. Quinate dehydrogenase (NADP) (QUINDHyi)
   NADP(3-) + (-)-quinic acid → 3-dehydroquinate + 2 hydron + NADPH(4-)  (cytosol)
   Genes: MNFGAFFD_02436
   Rhea 18425

6. indole-3-glycerol-phosphate synthase (IGPS), EC 4.1.1.48
   1-(2-carboxylatophenylamino)-1-deoxy-D-ribulose 5-phosphate(3-) + hydron → (1S,2R)-1-C-(indol-3-yl)glycerol 3-phosphate(2-) + CO2 + H2O  (cytosol)
   Genes: MNFGAFFD_02061
   Rhea 23476

7. tryptophan synthase (indoleglycerol phosphate) (TRPS3), EC 4.1.2.8, 4.2.1.20
   (1S,2R)-1-C-(indol-3-yl)glycerol 3-phosphate(2-) → glyceraldehyde 3-phosphate(2-) + 3H-indole  (cytosol)
   Genes: MNFGAFFD_02059 and MNFGAFFD_02060

8. Tryptophanase (L-tryptophan) (TRPAS2), EC 4.1.99.1
   H2O + L-tryptophan zwitterion ⇌ 3H-indole + ammonium + pyruvate  (cytosol)
   Genes: MNFGAFFD_00005

9. tryptophan synthase (indole) (TRPS2), EC 4.2.1.122, 4.2.1.20
   3H-indole + L-serine → H2O + L-tryptophan zwitterion  (cytosol)
   Genes: MNFGAFFD_02059 and MNFGAFFD_02060

10. tryptophan synthase (indoleglycerol phosphate) (TRPS1), EC 4.2.1.20
   (1S,2R)-1-C-(indol-3-yl)glycerol 3-phosphate(2-) + L-serine → glyceraldehyde 3-phosphate(2-) + H2O + L-tryptophan zwitterion  (cytosol)
   Genes: MNFGAFFD_02059 and MNFGAFFD_02060

11. prephenate dehydratase (PPNDH), EC 4.2.1.51, 4.2.1.91
   hydron + prephenate(2-) → CO2 + H2O + keto-phenylpyruvate  (cytosol)
   Genes: MNFGAFFD_03452

12. phenylalanine transaminase (PHETA1), EC 2.6.1.1, 2.6.1.5, 2.6.1.57
   2-oxoglutarate(2-) + L-phenylalanine zwitterion ⇌ L-glutamate(1-) + keto-phenylpyruvate  (cytosol)
   Genes: MNFGAFFD_00388 or MNFGAFFD_01665 or MNFGAFFD_00068
   Rhea 25152

13. tyrosine transaminase (TYRTA), EC 2.6.1.1, 2.6.1.5, 2.6.1.57
   2-oxoglutarate(2-) + L-tyrosine ⇌ 3-(4-hydroxyphenyl)pyruvate + L-glutamate(1-)  (cytosol)
   Genes: MNFGAFFD_00388 or MNFGAFFD_01665 or MNFGAFFD_00068
   Rhea 15093

14. shikimate kinase (SHKK), EC 2.7.1.71
   ATP(4-) + shikimate → ADP(3-) + hydron + 3-phosphonatoshikimate(3-)  (cytosol)
   Genes: MNFGAFFD_04321 or MNFGAFFD_01105
   Rhea 13121

15. 3-phosphoshikimate 1-carboxyvinyltransferase (PSCVT), EC 2.5.1.19
   phosphonatoenolpyruvate + 3-phosphonatoshikimate(3-) ⇌ 5-O-(1-carboxylatovinyl)-3-phosphonatoshikimate + phosphate  (cytosol)
   Genes: MNFGAFFD_01645
   Rhea 21256

16. chorismate synthase (CHORS), EC 4.2.3.5
   5-O-(1-carboxylatovinyl)-3-phosphonatoshikimate → chorismate(2-) + phosphate  (cytosol)
   Genes: MNFGAFFD_03201
   Rhea 21020

17. anthranilate synthase (ANS), EC 4.1.3.27
   chorismate(2-) + L-glutamine → anthranilate + L-glutamate(1-) + hydron + pyruvate  (cytosol)
   Genes: MNFGAFFD_02062 and MNFGAFFD_02063
   Rhea 21732

18. anthranilate phosphoribosyltransferase (ANPRT), EC 2.4.2.18
   anthranilate + 5-O-phosphonato-alpha-D-ribofuranosyl diphosphate(5-) → diphosphate(3-) + N-(5-phosphonato-beta-D-ribosyl)anthranilate  (cytosol)
   Genes: MNFGAFFD_02062
   Rhea 11768

19. phosphoribosylanthranilate isomerase (irreversible) (PRAIi), EC 5.3.1.24
   N-(5-phosphonato-beta-D-ribosyl)anthranilate → 1-(2-carboxylatophenylamino)-1-deoxy-D-ribulose 5-phosphate(3-)  (cytosol)
   Genes: MNFGAFFD_02061
   Rhea 21540

20. acetyl-CoA:anthranilate acetyltransferase (ACANTHAT)
   acetyl-CoA(4-) + anthranilate → N-acetylanthranilate + coenzyme A(4-)  (cytosol)
   Genes: MNFGAFFD_02234
   Rhea 28550

21. chorismate mutase (CHORM), EC 5.4.99.5
   chorismate(2-) → prephenate(2-)  (cytosol)
   Genes: MNFGAFFD_03452 or MNFGAFFD_03453

22. prephenate dehydrogenase (PPND), EC 1.3.1.12
   NAD(1-) + prephenate(2-) → 3-(4-hydroxyphenyl)pyruvate + CO2 + NADH(2-)  (cytosol)
   Genes: MNFGAFFD_03453

23. phospho-L-tyrosine phosphatase (periplasmic) (TYRPpp)
   H2O + O(4)-phosphonatotyrosine(2-) → phosphate + L-tyrosine  (periplasm)
   Genes: MNFGAFFD_00390

24. Quinate dehydrogenase (QUINDH), EC 1.1.1.24, 1.1.1.282
   NAD(1-) + (-)-quinic acid → 3-dehydroquinate + 2 hydron + NADH(2-)  (cytosol)
   Genes: MNFGAFFD_02436
   Rhea 22364